One subsystem of Arnold2014_WT_cold_Loopless_Rmin (HAHerrmann/FluxSamplingCol0Fum2), a genome-scale metabolic model of Arabidopsis thaliana: 10 reactions and 12 genes.

1. ATase_h, EC 2.4.2.14
   Glutamine + 5-Phosphoribosyl 1-pyrophosphate + H2O, water → Diphosphate, Pyrophosphate + 5-Phospho-beta-D-ribosylamine + H+, proton + Glutamate  (chloroplast)
   Genes: ASE1 or ASE2 or ASE3

2. Adenylo-SCA lyase, EC 4.3.2.2
   1-(5-Phosphoribosyl)-4-(N-succino-carboxamide)-5-aminoimidazole + H+, proton → Fumarate + 5-Amino-1-(5-Phospho-D-ribosyl)imidazole-4-carboxamide  (chloroplast)
   Genes: AT4G18440 or AT1G36280

3. AICAR formyltransferase, EC 2.1.2.3
   5-Amino-1-(5-Phospho-D-ribosyl)imidazole-4-carboxamide + 10-Formyltetrahydrofolate → 5-phosphoribosyl-5-formamido-4-imidazole carboxamide + 2 H+, proton + 5,6,7,8-Tetrahydrofolate  (chloroplast)
   Genes: AT2G35040

4. IMP cyclohydrolase, EC 3.5.4.10
   5-phosphoribosyl-5-formamido-4-imidazole carboxamide → H2O, water + Inosine 5-phosphate  (chloroplast)
   Genes: AT2G35040

5. FGAM synthase, EC 6.3.5.3
   Glutamine + 5-Phospho-D-ribosyl-N-formylglycineamide + Adenosine triphosphate + H2O, water → 5-Phospho-D-ribosyl-N-formylglycineamidine + 2 H+, proton + Glutamate + Adenosine diphosphate + Orthophosphate  (chloroplast)
   Genes: PUR4

6. FGAM cyclo-ligase, EC 6.3.3.1
   5-Phospho-D-ribosyl-N-formylglycineamidine + Adenosine triphosphate → Orthophosphate + Adenosine diphosphate + 5-Aminoimidazole ribonucleotide + H+, proton  (chloroplast)
   Genes: PUR5

7. AIR carboxylase, EC 4.1.1.21
   CO2, carbon dioxide + 5-Aminoimidazole ribonucleotide → H+, proton + 4-Carboxyaminoimidazole ribonucleotide  (chloroplast)
   Genes: AT2G37690

8. SAICAR synthase, EC 6.3.2.6
   Aspartate + 4-Carboxyaminoimidazole ribonucleotide + Adenosine triphosphate → Orthophosphate + Adenosine diphosphate + H+, proton + 1-(5-Phosphoribosyl)-4-(N-succino-carboxamide)-5-aminoimidazole  (chloroplast)
   Genes: PUR7

9. PRA-Gly ligase, EC 6.3.4.13
   5-Phospho-beta-D-ribosylamine + Glycine + Adenosine triphosphate → Orthophosphate + Adenosine diphosphate + H+, proton + 5-Phospho-D-ribosylglycineamide  (chloroplast)
   Genes: PUR2

10. GAR formyltransferase, EC 2.1.2.2
   10-Formyltetrahydrofolate + 5-Phospho-D-ribosylglycineamide → 5-Phospho-D-ribosyl-N-formylglycineamide + 5,6,7,8-Tetrahydrofolate + 2 H+, proton  (chloroplast)
   Genes: AT1G31220

Subsystem: IMP synthesis